One subsystem of SRR9222461.asm1 (Gibbons-Lab/2021_microbiome_course_data), a genome-scale metabolic model of an organism or community that the file does not name: 4 reactions and 8 genes.
The model file names no subsystems; reactions are grouped by the subsystem or pathway that their identifiers have in BiGG, VMH, KEGG or MetaCyc, so a group may be only a fragment of its pathway.

- Cellobiose [extracellular space] + 2 H+ [cytosol] + Phosphoenolpyruvate [cytosol] -> Cellobiose 6 phosphate C12H21O14P [cytosol] + Pyruvate [cytosol]. CELLBpts_2, no gene assigned.
- Alpha D-glucose [extracellular space] + Phosphoenolpyruvate [cytosol] -> Alpha-D-glucose 6 phosphate [cytosol] + Pyruvate [cytosol]. GLCADpts, encoded by k141_108_1 or k141_70_17 or (k141_102_30 and k141_121_118) or (k141_102_30 and k141_70_19).
- Phosphoenolpyruvate [cytosol] + D-Sorbitol [extracellular space] -> Pyruvate [cytosol] + D-Sorbitol 6-phosphate [cytosol]. D-sorbitol transport via PEP:Pyr PTS, encoded by k141_59_76 or (k141_59_76 and k141_80_70).
- Phosphoenolpyruvate [cytosol] + Tagatose [extracellular space] -> Pyruvate [cytosol] + D-Tagatose 6-phosphate [cytosol]. TGTpts, encoded by k141_24_18.

Subsystem: PEP-dependent transporter